Reactions with no subsystem in an organism or community that the file does not name
Subsystem of SRR9275548.asm1 (Gibbons-Lab/2021_microbiome_course_data), a genome-scale metabolic model of an organism or community that the file does not name. It holds 56 reactions and 44 genes.

1. Aryl alcohol dehydrogenase (AALDH)
   Nicotinamide adenine dinucleotide - reduced + Phenylacetaldehyde <-> Nicotinamide adenine dinucleotide + Phenylethyl alcohol  (cytosol)
   Genes: k141_1577_12

2. Phosphoadenylyl selenate reductase  thioredoxin (ADSELR)
   3'-Phosphoadenylylselenate + Reduced thioredoxin -> 2 H+ + Adenosine 3',5'-bisphosphate + Selenite + Oxidized thioredoxin  (cytosol)
   Genes: k141_1131_27 or k141_449_204 or k141_462_7

3. Phosphomethylpyrimidine synthase (AHMMPS2)
   5-amino-1-(5-phospho-D-ribosyl)imidazole + S-Adenosyl-L-methionine -> 4-Amino-2-methyl-5-phosphomethylpyrimidine + Carbon monoxide + 5'-Deoxyadenosine + Formate + H+ + L-Methionine  (cytosol)
   Genes: k141_1505_25

4. 4-amino-5-hydroxymethyl-2-methylpyrimidine 5-phosphotransferase (ATP) (AHMMPDPT)
   4-Amino-2-methyl-5-phosphomethylpyrimidine + ATP -> 2-Methyl-4-amino-5-hydroxymethylpyrimidine diphosphate + ADP + H+  (cytosol)

5. Biomass reaction (Growth)
   0.000223 10-Formyltetrahydrofolate + 0.513689 L-Alanine + 0.000223 S-Adenosyl-L-methionine + 0.295792 L-Arginine + 0.241055 L-Asparagine + 0.241055 L-Aspartate + 54.1248 ATP + 0.005205 Calcium + 0.005205 Chloride + 0.000576 Coenzyme A + 0.0001 Co2+ + 0.133508 CTP + 0.000709 Copper + 0.09158 L-Cysteine + 0.026166 DATP + 0.027017 DCTP + 0.027017 DGTP + 0.026166 DTTP + 0.000223 Flavin adenine dinucleotide oxidized + 0.006715 Fe2+ + 0.007808 Iron (Fe3+) + 0.26316 L-Glutamine + 0.26316 L-Glutamate + 0.612638 Glycine + 0.215096 GTP + 48.6015 H2O + 0.094738 L-Histidine + 0.290529 L-Isoleucine + 0.195193 Potassium + 0.450531 L-Leucine + 0.343161 L-Lysine + 0.153686 L-Methionine + 0.008675 Magnesium + 0.000223 5,10-Methylenetetrahydrofolate + 0.000691 Manganese + 0.0001 Menaquinol 8 + 0.001831 Nicotinamide adenine dinucleotide + 0.000447 Nicotinamide adenine dinucleotide phosphate + 0.185265 L-Phenylalanine + 0.221055 L-Proline + 0.000223 Pyridoxal 5'-phosphate + 0.000223 Riboflavin C17H20N4O6 + 0.215792 L-Serine + 0.004338 Sulfate + 0.000223 5,6,7,8-Tetrahydrofolate + 0.000223 Thiamine diphosphate + 0.253687 L-Threonine + 0.056843 L-Tryptophan + 0.137896 L-Tyrosine + 0.1 Undecaprenyl-diphospho-N-acetylmuramoyl-(N-acetylglucosamine)-L-ala-D-glu-meso-2,6-diaminopimeloyl-D-ala-D-ala + 0.144104 UTP + 0.423162 L-Valine + 0.000341 Zinc -> 53.95 ADP + 53.95 H+ + 53.9457 Phosphate + 0.773903 Diphosphate  (cytosol)

6. Phosphoribosylaminoimidazole carboxylase (AIRCra)
   5-amino-1-(5-phospho-D-ribosyl)imidazole + ATP + CO2 + H2O -> 5-Carboxyamino-1-(5-phospho-D-ribosyl)imidazole + ADP + 2 H+ + Phosphate  (cytosol)
   Genes: k141_1453_3

7. Phosphoribosylaminoimidazole carboxymutase (AIRCrb)
   5-Carboxyamino-1-(5-phospho-D-ribosyl)imidazole -> 5-amino-1-(5-phospho-D-ribosyl)imidazole-4-carboxylate  (cytosol)
   Genes: k141_1453_2

8. Alcohol dehydrogenase  forward rxn  ethanol   acetaldehyde (ALCDpp)
   Ethanol + Pyrroloquinoline-quinone -> Acetaldehyde + Reduced pyrroloquinoline-quinone  (periplasm)
   Genes: k141_81_43

9. Anthranilate synthase (NH3) (ANSN)
   Chorismate + Ammonia -> Anthranilate + H2O + Pyruvate  (cytosol)
   Genes: k141_100_32 and k141_100_33

10. Pyruvate acetaldehydetransferase (decarboxylating) (ACLSa_1)
   2 H+ + Pyruvate + Thiamine diphosphate -> 2-(alpha-Hydroxyethyl)thiamine diphosphate + CO2  (cytosol)
   Genes: k141_1613_90

11. 2-aceto-2-hydroxybutanoate synthase (ACHBS2)
   2-(alpha-Hydroxyethyl)thiamine diphosphate + 2-Oxobutanoate -> (S)-2-Aceto-2-hydroxybutanoate + H+ + Thiamine diphosphate  (cytosol)
   Genes: k141_1613_90

12. PDC
   2-(alpha-Hydroxyethyl)thiamine diphosphate <-> Acetaldehyde + Thiamine diphosphate  (cytosol)

13. Acetolactate synthase (ACLSb_1)
   2-(alpha-Hydroxyethyl)thiamine diphosphate + Pyruvate -> (S)-2-Acetolactate + H+ + Thiamine diphosphate  (cytosol)
   Genes: k141_1613_90

14. L-alanine dehydrogenase (ALAD_L2)
   2 H+ + Nicotinamide adenine dinucleotide - reduced + Ammonia + Pyruvate -> L-Alanine + H2O + Nicotinamide adenine dinucleotide  (cytosol)
   Genes: k141_849_36

15. L-aspartate oxidase (deaminating; oxaloacetate) (ASPO5_2)
   L-Aspartate + H2O + O2 -> Hydrogen peroxide + H+ + Ammonia + Oxaloacetate  (cytosol)
   Genes: k141_1350_228

16. CTP synthase (NH3) (CTPS1_2)
   ATP + Ammonia + UTP -> ADP + CTP + H+ + Phosphate  (cytosol)
   Genes: k141_939_23

17. Diaminohydroxyphosphoribosylaminopyrimidine deaminase (DHPPDA_2)
   2 5 Diamino 6 hydroxy 4 5 phosphoribosylamino pyrimidine + H2O -> 5-Amino-6-(5'-phosphoribosylamino)uracil + Ammonia  (cytosol)
   Genes: k141_1350_11

18. FGFT
   N2-Formyl-N1-(5-phospho-D-ribosyl)glycinamide + 2 H+ + 5,6,7,8-Tetrahydrofolate -> N1-(5-Phospho-D-ribosyl)glycinamide + H2O + 5,10-Methenyltetrahydrofolate  (cytosol)
   Genes: k141_529_42 or k141_833_2

19. Flavodoxin reductase (NADPH) (FLDR), EC 1.19.1.1
   Flavodoxin (oxidized) - obsolete + H+ + Nicotinamide adenine dinucleotide phosphate - reduced -> Flavodoxin (reduced) - obsolete + Nicotinamide adenine dinucleotide phosphate  (cytosol)
   Genes: k141_1523_15

20. Fumarate reductase NADH (FRDx)
   Fumarate + H+ + Nicotinamide adenine dinucleotide - reduced -> Nicotinamide adenine dinucleotide + Succinate  (cytosol)
   Genes: k141_1366_2

21. Aldose 1 epimerase (GALM)
   D-Galactose <-> Alpha D galactose  (cytosol)
   Genes: k141_722_130

22. Galactokinase (GALK2)
   Alpha D galactose + ATP -> ADP + Alpha-D-Galactose 1-phosphate + H+  (cytosol)
   Genes: k141_590_1

23. Glutamine synthetase (GLNS_1)
   ATP + L-Glutamate + Ammonia -> ADP + L-Glutamine + Phosphate  (cytosol)
   Genes: k141_1505_32 or k141_194_56

24. Glutamyl tRNA synthetase (GLUTRS_2)
   ATP + L-Glutamate + TRNA (Glu) -> AMP + L-Glutamyl-tRNA(Glu) + Diphosphate  (cytosol)
   Genes: k141_87_15

25. Glutaredoxin reductase (GRXR), EC 1.8.4.2
   Glutaredoxin (oxidized) + 2 Reduced glutathione -> Glutaredoxin (reduced) + Oxidized glutathione  (cytosol)

26. Carboxylic acid dissociation (H2CO3D2)
   H+ + Bicarbonate <-> Carbonic acid  (cytosol)
   Genes: none (spontaneous)

27. Histidinol dehydrogenase (HISTDa_1)
   L-Histidinol + Nicotinamide adenine dinucleotide -> 2 H+ + L-Histidinal + Nicotinamide adenine dinucleotide - reduced  (cytosol)
   Genes: k141_1131_20

28. Histidinal dehydrogenase (HISTDb_1)
   H2O + L-Histidinal + Nicotinamide adenine dinucleotide -> H+ + L-Histidine + Nicotinamide adenine dinucleotide - reduced  (cytosol)
   Genes: k141_1131_20

29. Hydroxymethylbilane synthase (HMBS_1)
   H2O + 4 Porphobilinogen -> 4 H+ + Hydroxymethylbilane + 4 Ammonia  (cytosol)
   Genes: k141_1100_1

30. 2C-methyl-D-erythritol 2,4 cyclodiphosphate dehydratase (FRDX) (MECDPDH3_syn)
   2-C-methyl-D-erythritol 2,4-cyclodiphosphate + 2 Reduced ferredoxin + H+ -> 2 Oxidized ferredoxin + 1-hydroxy-2-methyl-2-(E)-butenyl 4-diphosphate + H2O  (cytosol)
   Genes: k141_513_17

31. NADH peroxidase (NADHPO), EC 1.11.1.1
   Hydrogen peroxide + H+ + Nicotinamide adenine dinucleotide - reduced -> 2 H2O + Nicotinamide adenine dinucleotide  (cytosol)
   Genes: k141_1292_2 or (k141_1004_1 and k141_617_63)

32. Ferredoxin-Nitrite Reductase (NOR_syn_1)
   6 Reduced ferredoxin + 7 H+ + Nitrite -> 6 Oxidized ferredoxin + 2 H2O + Ammonia  (cytosol)
   Genes: k141_1070_1

33. NADH oxidase (NOX), EC 1.6.3.1, 1.6.3.3
   H+ + Nicotinamide adenine dinucleotide - reduced + O2 -> Hydrogen peroxide + Nicotinamide adenine dinucleotide  (cytosol)
   Genes: k141_1292_2 or k141_325_3 or (k141_1069_2 and k141_1263_2)

34. Naphthoate synthase a (NPHSa)
   H+ + O-Succinylbenzoyl-CoA -> 1,4-Dihydroxy-2-naphthoyl-CoA + H2O  (cytosol)
   Genes: k141_1131_152

35. Naphthoate synthase b (NPHSb)
   1,4-Dihydroxy-2-naphthoyl-CoA + H2O -> Coenzyme A + 1,4-Dihydroxy-2-naphthoate + H+  (cytosol)

36. 1 4 dihydroxy 2 naphthoate octaprenyltransferase (DHNAOT_1)
   1,4-Dihydroxy-2-naphthoate + Nicotinamide adenine dinucleotide + All-trans-Octaprenyl diphosphate -> 2-Demethylmenaquinone 8 + CO2 + Nicotinamide adenine dinucleotide - reduced + Diphosphate  (cytosol)

37. Pyrodoxine-5-phosphate synthase a (PDX5PSa)
   Nicotinamide adenine dinucleotide + O-Phospho-4-hydroxy-L-threonine -> 2-Amino-3-oxo-4-phosphonooxybutyrate + H+ + Nicotinamide adenine dinucleotide - reduced  (cytosol)
   Genes: k141_77_16

38. Pyrodoxine-5-phosphate synthase b (PDX5PSb)
   2-Amino-3-oxo-4-phosphonooxybutyrate + H+ -> 3-Amino-2-oxopropyl phosphate + CO2  (cytosol)

39. Pyrodoxine-5-phosphate synthase c (PDX5PSc)
   3-Amino-2-oxopropyl phosphate + 1-deoxy-D-xylulose 5-phosphate <-> 2 H2O + H+ + Pyridoxine 5'-phosphate + Phosphate  (cytosol)
   Genes: k141_441_19

40. Prenyl transferase (PREN)
   Farnesyl diphosphate + 4 Isopentenyl diphosphate -> All-trans-Heptaprenyl diphosphate + 4 Diphosphate  (cytosol)
   Genes: k141_492_2

41. Phosphoserine aminotransferase (PSTA)
   3-Phosphohydroxypyruvate + L-Glutamate <-> 2-Oxoglutarate + O-Phospho-L-serine  (cytosol)
   Genes: k141_431_2

42. O-phospho-L-serine phosphohydrolase (PSP_1)
   H2O + O-Phospho-L-serine -> Phosphate + L-Serine  (cytosol)

43. Tryptophan synthase (TRPS2_1)
   Indole + L-Serine <-> H2O + L-Tryptophan  (cytosol)
   Genes: k141_100_28 and k141_100_34

44. Aromatic amino acid aminotransferase phenylalanine (araphe3)
   Indolepyruvate + L-Phenylalanine <-> Phenylpyruvate + L-Tryptophan  (cytosol)
   Genes: k141_1406_1

45. Aromatic amino acid aminotransferase phenylalanine (araphe1)
   4-Methyl-2-oxopentanoate + L-Phenylalanine <-> L-Leucine + Phenylpyruvate  (cytosol)
   Genes: k141_1406_1

46. Aromatic amino acid aminotransferase tryptophan (aratry1)
   4-Methyl-2-oxopentanoate + L-Tryptophan <-> Indolepyruvate + L-Leucine  (cytosol)
   Genes: k141_1406_1

47. Aromatic amino acid aminotransferase tryptophan (aratry2)
   (S)-3-Methyl-2-oxopentanoate + L-Tryptophan <-> L-Isoleucine + Indolepyruvate  (cytosol)
   Genes: k141_1406_1

48. Aromatic amino acid aminotransferase phenylalanine (araphe2)
   (S)-3-Methyl-2-oxopentanoate + L-Phenylalanine <-> L-Isoleucine + Phenylpyruvate  (cytosol)
   Genes: k141_1406_1

49. Aromatic amino acid aminotransferase tyrosine (aratyr2)
   (S)-3-Methyl-2-oxopentanoate + L-Tyrosine <-> 3-(4-Hydroxyphenyl)pyruvate + L-Isoleucine  (cytosol)
   Genes: k141_1406_1

50. Aromatic amino acid aminotransferase tyrosine (aratyr1)
   4-Methyl-2-oxopentanoate + L-Tyrosine <-> 3-(4-Hydroxyphenyl)pyruvate + L-Leucine  (cytosol)
   Genes: k141_1406_1

51. Aromatic amino acid aminotransferase tyrosine (aratyr3)
   Phenylpyruvate + L-Tyrosine <-> 3-(4-Hydroxyphenyl)pyruvate + L-Phenylalanine  (cytosol)
   Genes: k141_1406_1

52. Aromatic amino acid aminotransferase tyrosine (aratyr4)
   Indolepyruvate + L-Tyrosine <-> 3-(4-Hydroxyphenyl)pyruvate + L-Tryptophan  (cytosol)
   Genes: k141_1406_1

53. L-threonine deaminase (THRD_L_1)
   L-Threonine -> 2-Oxobutanoate + H+ + Ammonia  (cytosol)
   Genes: k141_87_9

54. Tryptophan synthase (TRPS3_1)
   C'-(3-Indolyl)-glycerol 3-phosphate -> Glyceraldehyde 3-phosphate + Indole  (cytosol)
   Genes: k141_100_28 and k141_100_34

55. Glycine oxidoreductase (NADH) (GOR1)
   Glyoxylate + 2 H+ + Nicotinamide adenine dinucleotide - reduced + Ammonia -> Glycine + H2O + Nicotinamide adenine dinucleotide  (cytosol)
   Genes: k141_849_36

56. Glycine oxidase (GOX)
   Glycine + H2O + O2 -> Glyoxylate + Hydrogen peroxide + H+ + Ammonia  (cytosol)
   Genes: k141_1505_26

Genes: k141_1577_12, k141_1613_90, k141_1131_27, k141_449_204, k141_462_7, k141_1505_25, k141_1453_3, k141_1453_2, k141_849_36, k141_81_43, k141_100_32, k141_100_33, k141_1350_228, k141_939_23, k141_1350_11, k141_529_42, k141_833_2, k141_1523_15, k141_1366_2, k141_590_1, k141_722_130, k141_1505_32, k141_194_56, k141_87_15, k141_1505_26, k141_1131_20, k141_1100_1, k141_513_17, k141_1292_2, k141_1004_1, k141_617_63, k141_1070_1, k141_325_3, k141_1069_2, k141_1263_2, k141_1131_152, k141_77_16, k141_441_19, k141_492_2, k141_431_2, k141_87_9, k141_100_28, k141_100_34, k141_1406_1